L-threonine degradation V in Nostoc punctiforme
Subsystem of Nostoc-punctiforme (paromita98/RECONSTRUCTION-OF-GENOME-SCALE-METABOLIC-MODEL), a genome-scale metabolic model of Nostoc punctiforme. It holds 5 reactions and 2 genes.

1. L-serine ammonia-lyase (rxn00165_c0), EC 4.3.1.19, 4.2.1.16
   L-Serine => Pyruvate + NH3  (cytosol)

2. L-threonine ammonia-lyase (2-oxobutanoate-forming) (rxn00737_c0), EC 4.3.1.19, 4.2.1.16
   L-Threonine => NH3 + 2-Oxobutyrate  (cytosol)
   Genes: NC_010628_1_935272_933761

3. 3-methyl-2-oxobutanoate:NAD+ oxidoreductase (CoA-mehtylpropanoylating) (rxn00899_c0), EC 1.2.1.25
   NAD + CoA + 3-Methyl-2-oxobutanoate => CO2 + NADH + Isobutyryl-CoA  (cytosol)
   Genes: NC_010628_1_4861945_4862910

4. 4-methyl-2-oxopentanoate:NAD+ oxidoreductase (CoA-mehtylpropanoylating) (rxn01207_c0), EC 1.2.1.25
   NAD + CoA + 4MOP => CO2 + NADH + Isovaleryl-CoA  (cytosol)
   Genes: NC_010628_1_4861945_4862910

5. (S)-3-methyl-2-oxopentanoate:NAD+ 2-oxidoreductase (CoA-methylbutanoylating) (rxn02269_c0), EC 1.2.1.25
   NAD + CoA + 3MOP => CO2 + NADH + 2-Methylbutyryl-CoA  (cytosol)
   Genes: NC_010628_1_4861945_4862910